Transport in Methanobacterium formicicum DSM 3637
Subsystem of Methanobacterium_formicicum_DSM_3637 (FreilichLab/Supplementary_methanogenesis), a genome-scale metabolic model of Methanobacterium formicicum DSM 3637. It holds 50 reactions and 105 genes.
The model file names no subsystems; reactions are grouped by the subsystem or pathway that their identifiers have in BiGG, VMH, KEGG or MetaCyc, so a group may be only a fragment of its pathway.

1. Nitrogen exchange, diffusion
   N2 [extracellular] ⇌ N2 [cytosol]

2. D-Alanine permease
   D-Alanine [extracellular] + Na+ [extracellular] ⇌ Na+ [cytosol] + D-Alanine [cytosol]
   Genes: MMP1511

3. chlorideion transport out via diffusion
   Cl- [extracellular] ⇌ Cl- [cytosol]

4. Orthophosphate-ABC transport, EC 3.6.3.27, 3.A.1.7.-, 7.3.2.1
   Phosphate [extracellular] + ATP [cytosol] + H2O [cytosol] ⇌ 2 Phosphate [cytosol] + H+ [cytosol] + ADP [cytosol]
   Genes: MMP0345 and MMP1095 and MMP1099 and MMP1098 and MMP1097 and MMP1096

5. Phenylacetate transport via proton symport
   H+ [extracellular] + PACT [extracellular] ⇌ H+ [cytosol] + PACT [cytosol]

6. Betaine-ABC transport, EC 3.A.1.12.-
   ATP [cytosol] + H2O [cytosol] + BET [extracellular] → Phosphate [cytosol] + H+ [cytosol] + ADP [cytosol] + BET [cytosol]
   Genes: MMP0868 or MMP0866 or MMP0867

7. CO2 transport via diffusion
   CO2 [extracellular] ⇌ CO2 [cytosol]

8. Ammonia transport via diffusion
   NH3 [extracellular] → NH3 [cytosol]
   Genes: MMP0068 and MMP0065

9. Hypoxanthine ion-coupled transport
   HYXN [extracellular] + H+ [extracellular] ⇌ H+ [cytosol] + HYXN [cytosol]
   Genes: MMP0689 or MMP0681

10. Transport O2 O2
   O2 [cytosol] ⇌ O2 [extracellular]

11. PIt8, EC 2.A.58.-.-
   Phosphate [extracellular] + 3 Na+ [extracellular] ⇌ Phosphate [cytosol] + 3 Na+ [cytosol]
   Genes: MMP0666

12. Transport Propionate C3H5O2
   Propionate [cytosol] ⇌ Propionate [extracellular]

13. iron (II) transport via ABC system
   ATP [cytosol] + Fe2+ [extracellular] + H2O [cytosol] → Phosphate [cytosol] + H+ [cytosol] + ADP [cytosol] + Fe2+ [cytosol]
   Genes: MMP0630

14. calcium efflux  via ABC system, EC 3.6.3.-, 3.6.3.8, 7.2.2.h
   Phosphate [cytosol] + H+ [cytosol] + ADP [cytosol] + Ca2+ [extracellular] → ATP [cytosol] + Ca2+ [cytosol] + H2O [cytosol]
   Genes: MMP0510 or MMP0720

15. Tetrasaccharide flippase
   Lipid tetrasaccharide Thr[c0] null [cytosol] ⇌ Lipid tetrasaccharide Thr[e0] null [extracellular]

16. Na+:proline symport
   Na+ [extracellular] + L-Proline [extracellular] ⇌ Na+ [cytosol] + L-Proline [cytosol]
   Genes: MMP0220 or MMP0221 or MMP1700

17. Taurine-ABC transport, EC 3.6.3.36, 3.A.1.17.-
   ATP [cytosol] + Taurine [extracellular] + H2O [cytosol] → Phosphate [cytosol] + H+ [cytosol] + ADP [cytosol] + Taurine [cytosol]
   Genes: MMP1260 or MMP1198 or MMP1197

18. Eha/Ehb
   Oxidizedferredoxin [cytosol] + H2 [cytosol] + 2 Na+ [extracellular] → 2 Na+ [cytosol] + 2 H+ [cytosol] + Reducedferredoxin [cytosol]
   Genes: MMP1073 or MMP1451 or MMP1450 or MMP1153 or MMP1074 or MMP1455 or MMP1454 or MMP1453 or MMP1452 or MMP1459 or MMP1458 or MMP1457 or MMP0400 or MMP1456 or MMP1462 or MMP1461 or MMP1460 or MMP1466 or MMP1465 or MMP1464 or MMP1463 or MMP1448 or MMP1624 or MMP1623 or MMP1469 or MMP1622 or MMP1467 or MMP1621 or MMP1628 or MMP1627 or MMP1626 or MMP1449 or MMP1625 or MMP1629

19. Proton sodium antiport
   2 H+ [cytosol] + Na+ [extracellular] ⇌ Na+ [cytosol] + 2 H+ [extracellular]
   Genes: MMP0100 or MMP0864 or MMP0587 or MMP0679 or MMP0707

20. Nickel-ABC transport, EC 3.6.3.24, 7.2.2.i
   ATP [cytosol] + H2O [cytosol] + Ni2+ [extracellular] → Phosphate [cytosol] + H+ [cytosol] + ADP [cytosol] + Ni2+ [cytosol]

21. Hydroxyphenylacetate transport via proton symport
   4-Hydroxyphenylacetate [extracellular] + H+ [extracellular] ⇌ H+ [cytosol] + 4-Hydroxyphenylacetate [cytosol]

22. CO transporter via diffusion
   CO [cytosol] ⇌ CO [extracellular]

23. Transport PPi[c0] H2O7P2
   PPi [cytosol] ⇌ PPi [extracellular]

24. cytosine transport in via proton symport
   Cytosine [extracellular] + H+ [extracellular] ⇌ Cytosine [cytosol] + H+ [cytosol]
   Genes: MMP0789

25. NMN permease
   Nicotinamide ribonucleotide [extracellular] → Nicotinamide ribonucleotide [cytosol]

26. Uracil ion-coupled transport, EC 2.A.40.-.-
   Uracil [extracellular] + H+ [extracellular] ⇌ H+ [cytosol] + Uracil [cytosol]
   Genes: MMP0689 or MMP0681

27. ATP-Dependent Molybdenum transport
   ATP [cytosol] + H2O [cytosol] + Molybdenum [extracellular] ⇌ Phosphate [cytosol] + H+ [cytosol] + Molybdenum [cytosol] + ADP [cytosol]
   Genes: MMP1652 or MMP1651 or MMP1650 or MMP0205 or MMP0505 or MMP0516 or MMP0506 or MMP0206 or MMP0514 or MMP0207 or MMP0504 or MMP0515

28. indole-3-acetate transport via proton symport
   H+ [cytosol] + Indoleacetate [cytosol] ⇌ H+ [extracellular] + Indoleacetate [extracellular]

29. Methane transport via diffusion
   Methane [extracellular] ⇌ Methane [cytosol]

30. H2Ot5
   H2O [cytosol] → H2O [extracellular]

31. L-Proline-ABC transport, EC 3.6.3.22
   ATP [cytosol] + H2O [cytosol] + L-Proline [extracellular] → Phosphate [cytosol] + H+ [cytosol] + ADP [cytosol] + L-Proline [cytosol]
   Genes: MMP0868 or MMP0866 or MMP0867

32. Acetate transport
   Acetate [extracellular] ⇌ Acetate [cytosol]

33. potassium transport out via proton antiport, EC 2.A.37.-.-
   K+ [cytosol] + H+ [extracellular] ⇌ H+ [cytosol] + K+ [extracellular]
   Genes: MMP0484 or MMP1430 or MMP0027 or MMP1599

34. Copper transport via ABC system
   Cu2+ [extracellular] + ATP [cytosol] + H2O [cytosol] → Cu2+ [cytosol] + Phosphate [cytosol] + H+ [cytosol] + ADP [cytosol]
   Genes: MMP1641 or MMP1165

35. h2s transport (diffusion)
   H2S [extracellular] ⇌ H2S [cytosol]

36. Thiamin-ABC transport, EC 7.6.2.p
   ATP [cytosol] + H2O [cytosol] + Thiamin [extracellular] → Phosphate [cytosol] + H+ [cytosol] + ADP [cytosol] + Thiamin [cytosol]
   Genes: MMP0110 or MMP1518

37. L-Alanine permease
   L-Alanine [extracellular] + Na+ [extracellular] ⇌ Na+ [cytosol] + L-Alanine [cytosol]
   Genes: MMP1511

38. calcium transport via ABC system, EC 3.6.3.-
   ATP [cytosol] + Ca2+ [extracellular] + H2O [cytosol] → Phosphate [cytosol] + H+ [cytosol] + ADP [cytosol] + Ca2+ [cytosol]
   Genes: MMP0520 or MMP0710

39. Urea transport via facilitate diffusion
   Urea [extracellular] ⇌ Urea [cytosol]

40. L-Glutamine-ABC transport, EC 3.6.3.21, 7.4.2.1
   ATP [cytosol] + H2O [cytosol] + L-Glutamine [extracellular] → Phosphate [cytosol] + H+ [cytosol] + L-Glutamine [cytosol] + ADP [cytosol]
   Genes: MMP1224 or MMP0455 or MMP0229

41. cobalt transport in/out via permease (no H+)
   Co2+ [cytosol] ⇌ Co2+ [extracellular]
   Genes: MMP0711 or MMP1108

42. Cobalt-ABC transport
   ATP [cytosol] + Co2+ [extracellular] + H2O [cytosol] → Co2+ [cytosol] + Phosphate [cytosol] + H+ [cytosol] + ADP [cytosol]
   Genes: MMP0886 or MMP0888 or MMP1484 or MMP1483 or MMP1482

43. formate transport in via proton symport
   Formate [extracellular] + H+ [extracellular] ⇌ H+ [cytosol] + Formate [cytosol]
   Genes: MMP1301

44. Transport Formate CHO2
   Formate [cytosol] ⇌ Formate [extracellular]

45. Nitrate-ABC transport, EC 3.6.3.26, 7.3.2.e
   ATP [cytosol] + Nitrate [extracellular] + H2O [cytosol] → Phosphate [cytosol] + H+ [cytosol] + ADP [cytosol] + Nitrate [cytosol]
   Genes: MMP1260 or MMP1198 or MMP1197

46. Transport Nitrate NO3
   Nitrate [cytosol] ⇌ Nitrate [extracellular]

47. Transport Fe+3 Fe
   fe3 [cytosol] ⇌ fe3 [extracellular]

48. Fe3+-ABC transport, EC 3.6.3.30, 7.2.2.e
   ATP [cytosol] + H2O [cytosol] + fe3 [extracellular] → Phosphate [cytosol] + H+ [cytosol] + ADP [cytosol] + fe3 [cytosol]
   Genes: MMP0110 or MMP0198 or MMP0109 or MMP1183 or MMP1182 or MMP1181 or MMP0108 or MMP0196 or MMP0197

49. magnesium transport in/out via permease (no H+), EC 1.A.35.-.-
   Mg [cytosol] ⇌ Mg [extracellular]
   Genes: MMP0711 or MMP1108

50. magnesium transport via ABC system, EC 3.6.3.2, 7.2.2.m
   ATP [cytosol] + H2O [cytosol] + Mg [extracellular] → Phosphate [cytosol] + H+ [cytosol] + ADP [cytosol] + Mg [cytosol]

Genes: MMP0711, MMP1108, MMP1511, MMP0345, MMP1095, MMP1099, MMP1098, MMP1097, MMP1096, MMP0868, MMP0866, MMP0867, MMP1301, MMP0068, MMP0065, MMP0689, MMP0681, MMP1260, MMP1198, MMP1197, MMP0666, MMP0630, MMP0510, MMP0720, MMP0110, MMP0198, MMP0109, MMP1183, MMP1182, MMP1181, MMP0108, MMP0196, MMP0197, MMP0220, MMP0221, MMP1700, MMP1073, MMP1451, MMP1450, MMP1153, MMP1074, MMP1455, MMP1454, MMP1453, MMP1452, MMP1459, MMP1458, MMP1457, MMP0400, MMP1456, MMP1462, MMP1461, MMP1460, MMP1466, MMP1465, MMP1464, MMP1463, MMP1448, MMP1624, MMP1623, MMP1469, MMP1622, MMP1467, MMP1621, MMP1628, MMP1627, MMP1626, MMP1449, MMP1625, MMP1629, MMP0100, MMP0864, MMP0587, MMP0679, MMP0707, MMP0789, MMP1652, MMP1651, MMP1650, MMP0205, MMP0505, MMP0516, MMP0506, MMP0206, MMP0514, MMP0207, MMP0504, MMP0515, MMP0886, MMP0888, MMP1484, MMP1483, MMP1482, MMP0484, MMP1430, MMP0027, MMP1599, MMP1641, MMP1165, MMP1518, MMP0520, MMP0710, MMP1224, MMP0455, MMP0229